One subsystem of Path2Models BMID000000141992, a genome-scale metabolic model of Mycoplasma hyorhinis GDL-1: 6 reactions and 6 genes.
The model assigns no subsystems; reactions are grouped by the KEGG pathway of their KEGG reaction, so a group may be only a fragment of its pathway. Arrows are two-way because the pipeline did not curate directions.

1. alpha-D-Glucose 6-phosphate ketol-isomerase, EC 5.3.1.9
   beta-D-fructofuranose 6-phosphate(2-) <-> alpha-D-glucose 6-phosphate(2-)  (intracellular)
   Genes: MYM_0635 or MetaCyc_GJVH_635_MONOMER
   KEGG R02740

2. ATP:alpha-D-glucose 6-phosphotransferase, EC 2.7.1.1, 2.7.1.2
   H(+) + alpha-D-glucose 6-phosphate(2-) + ADP <-> ATP + alpha-D-glucose  (intracellular)
   Genes: MYM_0174
   KEGG R01786

3. alpha-D-Glucose 6-phosphate phosphohydrolase, EC 3.1.3.9
   H2O + alpha-D-glucose 6-phosphate(2-) <-> phosphate + alpha-D-glucose  (intracellular)
   Genes: MYM_0174
   KEGG R01788

4. sucrose alpha-glucohydrolase, EC 3.2.1.20, 3.2.1.21, 3.2.1.22, 3.2.1.26, 3.2.1.48
   sucrose + H2O <-> beta-D-fructofuranose + alpha-D-glucose  (intracellular)
   Genes: MetaCyc_GJVH_195_MONOMER
   KEGG R00802, R06088

5. Isomaltose 6-alpha-D-glucanohydrolase, EC 3.2.1.10, 3.2.1.21
   H2O + isomaltose <-> D-glucopyranose + alpha-D-glucose  (intracellular)
   Genes: MetaCyc_GJVH_195_MONOMER
   KEGG R01718

6. beta-D-Glucose 1-phosphate 1,6-phosphomutase, EC 5.4.2.6
   beta-D-glucose 1-phosphate(2-) <-> beta-D-glucose 6-phosphate(2-)  (intracellular)
   Genes: MYM_0193 or MetaCyc_GJVH_193_MONOMER
   KEGG R02728

Genes: MYM_0635, MetaCyc_GJVH_635_MONOMER, MYM_0174, MYM_0193, MetaCyc_GJVH_193_MONOMER, MetaCyc_GJVH_195_MONOMER

Subsystem: Starch and sucrose metabolism